. (ModelSEED/MicrobiomeNotebooks): Valine, leucine and isoleucine degradation
Organism: Bacteroides thetaiotaomicron
6 reactions and 7 genes.
The model file names no subsystems; reactions are grouped by the subsystem or pathway that their identifiers have in BiGG, VMH, KEGG or MetaCyc, so a group may be only a fragment of its pathway.

reaction | equation | compartment | EC | gene rule | PMID
rxn01355_c0: Propanoyl-CoA:carbon-dioxide ligase (ADP-forming) | ATP + Propionyl-CoA + H2CO3 → ADP + Phosphate + H+ + D-methylmalonyl-CoA | cytosol | 6.4.1.3 | DOAHDM_21420 and (DOAHDM_21425 or DOAHDM_23845) | -
rxn01996_c0: Methylmalonyl-CoA epimerase | L-methylmalonyl-CoA ⇌ D-methylmalonyl-CoA | cytosol | 5.1.99.1 | DOAHDM_22645 | -
rxn01575_c0: L-Isoleucine:2-oxoglutarate aminotransferase | 2-Oxoglutarate + L-Isoleucine ⇌ L-Glutamate + 3MOP | cytosol | 2.6.1.42 | DOAHDM_09145 | -
rxn00903_c0: L-Valine:2-oxoglutarate aminotransferase | 2-Oxoglutarate + L-Valine ⇌ L-Glutamate + 3-Methyl-2-oxobutanoate | cytosol | 2.6.1.42, 2.6.1.6 | DOAHDM_09145 | -
rxn00806_c0: L-Leucine:2-oxoglutarate aminotransferase | 2-Oxoglutarate + L-Leucine ⇌ L-Glutamate + 4MOP | cytosol | 2.6.1.42, 2.6.1.6, 2.6.1.67 | DOAHDM_09145 | -
rxn00602_c0: (R)-Methylmalonyl-CoA CoA-carbonylmutase | Succinyl-CoA → L-methylmalonyl-CoA | cytosol | 5.4.99.2 | DOAHDM_24755 and DOAHDM_24755 and DOAHDM_24760 | -

Genes: DOAHDM_21420, DOAHDM_21425, DOAHDM_23845, DOAHDM_09145, DOAHDM_22645, DOAHDM_24755, DOAHDM_24760